Protein processing in endoplasmic reticulum - Bacteroides fragilis BOB25
KEGG pathway bfb04141
Organism: Bacteroides fragilis BOB25 (Prokaryotes > Bacteria > Bacteroidota > Bacteroides)
Projected from a reference pathway through KEGG orthologs, so not all of it need apply to this organism.
Class: Genetic Information Processing > Folding, sorting and degradation

The endoplasmic reticulum (ER) is a subcellular organelle where proteins are folded with the help of lumenal chaperones. Newly synthesized peptides enter the ER via the sec61 pore and are glycosylated. Correctly folded proteins are packaged into transport vesicles that shuttle them to the Golgi complex. Misfolded proteins are retained within the ER lumen in complex with molecular chaperones. Proteins that are terminally misfolded bind to BiP and are directed toward degradation through the proteasome in a process called ER-associated degradation (ERAD). Accumulation of misfolded proteins in the ER causes ER stress and activates a signaling pathway called the unfolded protein response (UPR). In certain severe situations, however, the protective mechanisms activated by the UPR are not sufficient to restore normal ER function and cells die by apoptosis.

[Genes]
- VU15_00520: molecular chaperone Hsp90 [K04079]
- VU15_10640: molecular chaperone Hsp90 [K04079]
- VU15_11785: heat-shock protein [K13993]
